ecHuman-GEM-integrated (HanhanXioyoge/ECOMAP): Reactions with no subsystem (part 76 of 100)
Organism: Homo sapiens
24260 reactions and 1890 genes.

- H2O + heparan sulfate proteoglycan -> [protein]-L-serine + heparan sulfate, free chain in the lysosome. MAR07225_EXP_1 (EC 3.2.1.166), encoded by HPSE2.
- H2O + heparan sulfate, free chain -> H+ + heparan sulfate, degradation product 1 + sulfate in the lysosome. MAR07226 (EC 3.1.6.14), encoded by GNS.
- H2O + heparan sulfate, degradation product 1 -> H+ + heparan sulfate, degradation product 2 + sulfate in the lysosome. MAR07227 (EC 3.10.1.1), encoded by SGSH.
- H2O + heparan sulfate proteoglycan -> [protein]-L-serine + heparan sulfate, free chain in the lysosome. MAR07225_EXP_2 (EC 3.2.1.166), encoded by HPSE.
- H2O + heparan sulfate, degradation product 3 -> heparan sulfate, degradation product 4 + N-acetylglucosamine in the lysosome. MAR07229 (EC 3.2.1.50), encoded by NAGLU.
- H2O + heparan sulfate, degradation product 4 -> heparan sulfate, degradation product 5 + L-iduronic acid in the lysosome. MAR07230 (EC 3.2.1.76), encoded by IDUA.
- H2O + heparan sulfate, degradation product 5 -> H+ + heparan sulfate, degradation product 6 + sulfate in the lysosome. MAR07231 (EC 3.1.6.14), encoded by GNS.
- H2O + heparan sulfate, degradation product 6 -> H+ + heparan sulfate, degradation product 7 + sulfate in the lysosome. MAR07232 (EC 3.10.1.1), encoded by SGSH.
- H2O + heparan sulfate, degradation product 8 -> heparan sulfate, degradation product 9 + N-acetylglucosamine in the lysosome. MAR07234 (EC 3.2.1.50), encoded by NAGLU.
- H2O + heparan sulfate, degradation product 9 -> glucuronate + heparan sulfate, degradation product 10 in the lysosome. MAR07235_EXP_1 (EC 3.2.1.31), encoded by KL.
- H2O + heparan sulfate, degradation product 10 -> H+ + heparan sulfate, degradation product 11 + sulfate in the lysosome. MAR07236, no gene assigned.
- H2O + heparan sulfate, degradation product 11 -> H+ + heparan sulfate, degradation product 12 + sulfate in the lysosome. MAR07237 (EC 3.1.6.14), encoded by GNS.
- H2O + heparan sulfate, degradation product 12 -> H+ + heparan sulfate, degradation product 13 + sulfate in the lysosome. MAR07238 (EC 3.10.1.1), encoded by SGSH.
- H2O + heparan sulfate, degradation product 9 -> glucuronate + heparan sulfate, degradation product 10 in the lysosome. MAR07235_EXP_2 (EC 3.2.1.31), encoded by GUSB.
- H2O + heparan sulfate, degradation product 14 -> heparan sulfate, degradation product 15 + N-acetylglucosamine in the lysosome. MAR07240 (EC 3.2.1.50), encoded by NAGLU.
- H2O + heparan sulfate, degradation product 15 -> H+ + heparan sulfate, degradation product 16 + sulfate in the lysosome. MAR07241 (EC 3.1.6.13), encoded by IDS.
- H2O + heparan sulfate, degradation product 16 -> heparan sulfate, degradation product 17 + L-iduronic acid in the lysosome. MAR07242 (EC 3.2.1.76), encoded by IDUA.
- H2O + heparan sulfate, degradation product 17 -> H+ + heparan sulfate, degradation product 18 + sulfate in the lysosome. MAR07243, no gene assigned.
- H2O + heparan sulfate, degradation product 18 -> H+ + heparan sulfate, degradation product 19 + sulfate in the lysosome. MAR07244 (EC 3.10.1.1), encoded by SGSH.
- H2O + heparan sulfate, degradation product 20 -> heparan sulfate, degradation product 21 + N-acetylglucosamine in the lysosome. MAR07246 (EC 3.2.1.50), encoded by NAGLU.
- H2O + heparan sulfate, degradation product 21 -> H+ + heparan sulfate, degradation product 22 + sulfate in the lysosome. MAR07247 (EC 3.1.6.13), encoded by IDS.
- H2O + heparan sulfate, degradation product 22 -> heparan sulfate, degradation product 23 + L-iduronic acid in the lysosome. MAR07248 (EC 3.2.1.76), encoded by IDUA.
- H2O + heparan sulfate, degradation product 23 -> H+ + heparan sulfate, degradation product 24 + sulfate in the lysosome. MAR07249, no gene assigned.
- H2O + heparan sulfate, degradation product 24 -> heparan sulfate, degradation product 25 + N-acetylglucosamine in the lysosome. MAR07250 (EC 3.2.1.50), encoded by NAGLU.
- 3 H2O + heparan sulfate, degradation product 25 -> D-xylose + 2 galactose + glucuronate in the lysosome. MAR07251, no gene assigned.
- taurocholate + Psyllium -> Psyllium-Taurocholic Acid Complex in the extracellular. Binding of Psyllium with Taurocholate, no gene assigned.
- dolichyl-phosphate-D-mannose + G00006 -> dolichyl-phosphate + G10595 + H+ in the endoplasmic reticulum. MAR07274 (EC 2.4.1.258), encoded by ALG3.
- dolichyl-phosphate-D-mannose + G10595 -> dolichyl-phosphate + G10596 + H+ in the endoplasmic reticulum. MAR07275_EXP_1 (EC 2.4.1.259), encoded by DPM1 and DPM2 and DPM3.
- dolichyl-phosphate-D-mannose + G10596 -> dolichyl-phosphate + G10597 + H+ in the endoplasmic reticulum. MAR07276_EXP_1 (EC 2.4.1.260), encoded by ALG12.
- dolichyl-phosphate-D-mannose + G10597 -> dolichyl-phosphate + G00007 + H+ in the endoplasmic reticulum. MAR07277 (EC 2.4.1.261), encoded by ALG9.
- dolichyl-phosphate-D-mannose + G10596 -> dolichyl-phosphate + G10597 + H+ in the endoplasmic reticulum. MAR07276_EXP_2 (EC 2.4.1.260), encoded by ALG3.
- dolichyl-phosphate-D-mannose + G10595 -> dolichyl-phosphate + G10596 + H+ in the endoplasmic reticulum. MAR07275_EXP_2 (EC 2.4.1.259), encoded by ALG9.
- (alpha-D-Glucosyl)3-(alpha-D-mannosyl)8-beta-D-mannosyl-diacetylchitobiosyl-L-asparagine (protein) + 4 H2O -> (alpha-D-mannosyl)7-beta-D-mannosyl-diacetylchitobiosyl-L-asparagine, isoform A (protein) + 3 glucose + mannose in the Golgi apparatus. MAR07301, no gene assigned.
- (alpha-D-mannosyl)7-beta-D-mannosyl-diacetylchitobiosyl-L-asparagine, isoform A (protein) + H2O -> (alpha-D-mannosyl)6-beta-D-mannosyl-diacetylchitobiosyl-L-asparagine (protein) (A) + mannose in the Golgi apparatus. MAR07310_EXP_1 (EC 3.2.1.113), encoded by MAN1A1.
- (alpha-D-mannosyl)6-beta-D-mannosyl-diacetylchitobiosyl-L-asparagine (protein) (A) + H2O -> (alpha-D-mannosyl)5-beta-D-mannosyl-diacetylchitobiosyl-L-asparagine (protein) (C) + mannose in the Golgi apparatus. MAR07315_EXP_1 (EC 3.2.1.113), encoded by MAN1A1.
- (alpha-D-mannosyl)5-beta-D-mannosyl-diacetylchitobiosyl-L-asparagine (protein) (C) + H2O -> (alpha-D-mannosyl)4-beta-D-mannosyl-diacetylchitobiosyl-L-asparagine (protein) + mannose in the Golgi apparatus. MAR07320_EXP_1 (EC 3.2.1.113), encoded by MAN1A1.
- (alpha-D-mannosyl)4-beta-D-mannosyl-diacetylchitobiosyl-L-asparagine (protein) + UDP-N-acetylglucosamine -> H+ + nm4masn + UDP in the Golgi apparatus. MAR07323 (EC 2.4.1.101), encoded by MGAT1.
- 2 H2O + nm4masn -> 2 mannose + nm2masn in the Golgi apparatus. MAR07324_EXP_1 (EC 3.2.1.114), encoded by MAN2A1.
- nm2masn + UDP-N-acetylglucosamine -> H+ + n2m2masn + UDP in the Golgi apparatus. MAR07325 (EC 2.4.1.143), encoded by MGAT2.
- n2m2masn + UDP-N-acetylglucosamine -> H+ + n2m2nmasn + UDP in the Golgi apparatus. MAR07326 (EC 2.4.1.144), encoded by MGAT3.
- n2m2masn + UDP-N-acetylglucosamine -> G00020 + H+ + UDP in the Golgi apparatus. MAR07327_EXP_1 (EC 2.4.1.145), encoded by MGAT4A.
- G00020 + UDP-N-acetylglucosamine -> G00021 + H+ + UDP in the Golgi apparatus. MAR07328 (EC 2.4.1.155), encoded by MGAT5.
- G00021 + UDP-N-acetylglucosamine -> G00022 + H+ + UDP in the Golgi apparatus. MAR07329 (EC 2.4.1.201), encoded by MGAT4C.
- n2m2masn + UDP-N-acetylglucosamine -> G00020 + H+ + UDP in the Golgi apparatus. MAR07327_EXP_2 (EC 2.4.1.145), encoded by MGAT4B.
- n2m2masn + UDP-N-acetylglucosamine -> G00020 + H+ + UDP in the Golgi apparatus. MAR07327_EXP_3 (EC 2.4.1.145), encoded by MGAT4C.
- GDP-L-fucose + n2m2masn -> fn2m2masn + GDP + H+ in the Golgi apparatus. MAR07332 (EC 2.4.1.68), encoded by FUT8.
- fn2m2masn + 2 UDP-galactose -> 2 H+ + l2fn2m2masn + 2 UDP in the Golgi apparatus. MAR07333_EXP_1 (EC 2.4.1.38), encoded by B4GALT1.
- 2 CMP-N-acetylneuraminate + l2fn2m2masn -> 2 CMP + 2 H+ + PA6 in the Golgi apparatus. MAR07334_EXP_1 (EC 2.4.99.1), encoded by ST6GAL1.
- 2 CMP-N-acetylneuraminate + l2fn2m2masn -> 2 CMP + 2 H+ + PA6 in the Golgi apparatus. MAR07334_EXP_2 (EC 2.4.99.1), encoded by ST6GAL2.
- CMP-N-acetylneuraminate + l2fn2m2masn -> CMP + H+ + keratan sulfate I biosynthesis, precursor 1 in the Golgi apparatus. MAR07335_EXP_1 (EC 2.4.99.6), encoded by ST3GAL4.
- keratan sulfate I biosynthesis, precursor 1 + UDP-N-acetylglucosamine -> H+ + keratan sulfate I biosynthesis, precursor 2 + UDP in the Golgi apparatus. MAR07336_EXP_1, encoded by B3GNT7.
- keratan sulfate I biosynthesis, precursor 2 + UDP-galactose -> H+ + keratan sulfate I biosynthesis, precursor 3 + UDP in the Golgi apparatus. MAR07337_EXP_1, encoded by B4GALT1.
- keratan sulfate I biosynthesis, precursor 3 + UDP-N-acetylglucosamine -> H+ + keratan sulfate I biosynthesis, precursor 4 + UDP in the Golgi apparatus. MAR07338_EXP_1, encoded by B3GNT7.
- keratan sulfate I biosynthesis, precursor 4 + PAPS -> H+ + keratan sulfate I biosynthesis, precursor 5 + PAP in the Golgi apparatus. MAR07339_EXP_1 (EC 2.8.2.-), encoded by CHST5.
- keratan sulfate I biosynthesis, precursor 5 + UDP-galactose -> H+ + keratan sulfate I biosynthesis, precursor 6 + UDP in the Golgi apparatus. MAR07340_EXP_1, encoded by B4GALT1.
- keratan sulfate I biosynthesis, precursor 6 + UDP-N-acetylglucosamine -> H+ + keratan sulfate I biosynthesis, precursor 7 + UDP in the Golgi apparatus. MAR07341_EXP_1, encoded by B3GNT7.
- keratan sulfate I biosynthesis, precursor 7 + PAPS -> H+ + keratan sulfate I biosynthesis, precursor 8 + PAP in the Golgi apparatus. MAR07342_EXP_1 (EC 2.8.2.-), encoded by CHST5.
- keratan sulfate I biosynthesis, precursor 8 + UDP-galactose -> H+ + keratan sulfate I biosynthesis, precursor 9 + UDP in the Golgi apparatus. MAR07343_EXP_1, encoded by B4GALT1.
- keratan sulfate I biosynthesis, precursor 9 + UDP-N-acetylglucosamine -> H+ + keratan sulfate I biosynthesis, precursor 10 + UDP in the Golgi apparatus. MAR07344_EXP_1, encoded by B3GNT7.
- keratan sulfate I biosynthesis, precursor 10 + PAPS -> H+ + keratan sulfate I biosynthesis, precursor 11 + PAP in the Golgi apparatus. MAR07345_EXP_1 (EC 2.8.2.-), encoded by CHST5.
- keratan sulfate I biosynthesis, precursor 11 + UDP-galactose -> H+ + keratan sulfate I biosynthesis, precursor 12 + UDP in the Golgi apparatus. MAR07346_EXP_1, encoded by B4GALT1.
- keratan sulfate I biosynthesis, precursor 12 + UDP-N-acetylglucosamine -> H+ + keratan sulfate I biosynthesis, precursor 13 + UDP in the Golgi apparatus. MAR07347_EXP_1, encoded by B3GNT7.
- keratan sulfate I biosynthesis, precursor 13 + PAPS -> H+ + keratan sulfate I biosynthesis, precursor 14 + PAP in the Golgi apparatus. MAR07348_EXP_1 (EC 2.8.2.-), encoded by CHST5.
- keratan sulfate I biosynthesis, precursor 14 + UDP-galactose -> H+ + keratan sulfate I biosynthesis, precursor 15 + UDP in the Golgi apparatus. MAR07349_EXP_1, encoded by B4GALT1.
- keratan sulfate I biosynthesis, precursor 15 + UDP-N-acetylglucosamine -> H+ + keratan sulfate I biosynthesis, precursor 16 + UDP in the Golgi apparatus. MAR07350_EXP_1, encoded by B3GNT7.
- keratan sulfate I biosynthesis, precursor 16 + PAPS -> H+ + keratan sulfate I biosynthesis, precursor 17 + PAP in the Golgi apparatus. MAR07351_EXP_1 (EC 2.8.2.-), encoded by CHST5.
- keratan sulfate I biosynthesis, precursor 17 + UDP-galactose -> H+ + keratan sulfate I biosynthesis, precursor 18 + UDP in the Golgi apparatus. MAR07352_EXP_1, encoded by B4GALT1.
- keratan sulfate I biosynthesis, precursor 18 + UDP-N-acetylglucosamine -> H+ + keratan sulfate I biosynthesis, precursor 19 + UDP in the Golgi apparatus. MAR07353_EXP_1, encoded by B3GNT7.
- keratan sulfate I biosynthesis, precursor 19 + PAPS -> H+ + keratan sulfate I biosynthesis, precursor 20 + PAP in the Golgi apparatus. MAR07354_EXP_1 (EC 2.8.2.-), encoded by CHST5.
- keratan sulfate I biosynthesis, precursor 20 + UDP-galactose -> H+ + keratan sulfate I biosynthesis, precursor 21 + UDP in the Golgi apparatus. MAR07355_EXP_1, encoded by B4GALT1.
- keratan sulfate I biosynthesis, precursor 21 + UDP-N-acetylglucosamine -> H+ + keratan sulfate I biosynthesis, precursor 22 + UDP in the Golgi apparatus. MAR07356_EXP_1, encoded by B3GNT7.
- keratan sulfate I biosynthesis, precursor 22 + PAPS -> H+ + keratan sulfate I biosynthesis, precursor 23 + PAP in the Golgi apparatus. MAR07357_EXP_1 (EC 2.8.2.-), encoded by CHST5.
- keratan sulfate I biosynthesis, precursor 23 + UDP-galactose -> H+ + keratan sulfate I biosynthesis, precursor 24 + UDP in the Golgi apparatus. MAR07358_EXP_1, encoded by B4GALT1.
- keratan sulfate I biosynthesis, precursor 24 + UDP-N-acetylglucosamine -> H+ + keratan sulfate I biosynthesis, precursor 25 + UDP in the Golgi apparatus. MAR07359_EXP_1, encoded by B3GNT7.
- keratan sulfate I biosynthesis, precursor 25 + PAPS -> H+ + keratan sulfate I biosynthesis, precursor 26 + PAP in the Golgi apparatus. MAR07360_EXP_1 (EC 2.8.2.-), encoded by CHST5.
- keratan sulfate I biosynthesis, precursor 26 + UDP-galactose -> H+ + keratan sulfate I biosynthesis, precursor 27 + UDP in the Golgi apparatus. MAR07361_EXP_1, encoded by B4GALT1.
- keratan sulfate I biosynthesis, precursor 27 + UDP-N-acetylglucosamine -> H+ + keratan sulfate I biosynthesis, precursor 28 + UDP in the Golgi apparatus. MAR07362_EXP_1, encoded by B3GNT7.
- keratan sulfate I biosynthesis, precursor 28 + PAPS -> H+ + keratan sulfate I biosynthesis, precursor 29 + PAP in the Golgi apparatus. MAR07363_EXP_1 (EC 2.8.2.-), encoded by CHST5.
- keratan sulfate I biosynthesis, precursor 29 + UDP-galactose -> H+ + keratan sulfate I biosynthesis, precursor 30 + UDP in the Golgi apparatus. MAR07364_EXP_1, encoded by B4GALT1.
- keratan sulfate I biosynthesis, precursor 30 + UDP-N-acetylglucosamine -> H+ + keratan sulfate I biosynthesis, precursor 31 + UDP in the Golgi apparatus. MAR07365_EXP_1, encoded by B3GNT7.
- keratan sulfate I biosynthesis, precursor 31 + PAPS -> H+ + keratan sulfate I biosynthesis, precursor 32 + PAP in the Golgi apparatus. MAR07366_EXP_1 (EC 2.8.2.-), encoded by CHST5.
- keratan sulfate I biosynthesis, precursor 32 + UDP-galactose -> H+ + keratan sulfate I biosynthesis, precursor 33 + UDP in the Golgi apparatus. MAR07367_EXP_1, encoded by B4GALT1.
- keratan sulfate I biosynthesis, precursor 33 + UDP-N-acetylglucosamine -> H+ + keratan sulfate I biosynthesis, precursor 34 + UDP in the Golgi apparatus. MAR07368_EXP_1, encoded by B3GNT7.
- keratan sulfate I biosynthesis, precursor 34 + PAPS -> H+ + keratan sulfate I biosynthesis, precursor 35 + PAP in the Golgi apparatus. MAR07369_EXP_1 (EC 2.8.2.-), encoded by CHST5.
- keratan sulfate I biosynthesis, precursor 35 + UDP-galactose -> H+ + keratan sulfate I biosynthesis, precursor 36 + UDP in the Golgi apparatus. MAR07370_EXP_1, encoded by B4GALT1.
- keratan sulfate I biosynthesis, precursor 36 + PAPS -> H+ + keratan sulfate I + PAP in the Golgi apparatus. MAR07371_EXP_1 (EC 2.8.2.17, 2.8.2.21), encoded by CHST3.
- keratan sulfate I biosynthesis, precursor 36 + PAPS -> H+ + keratan sulfate I + PAP in the Golgi apparatus. MAR07371_EXP_2 (EC 2.8.2.17, 2.8.2.21), encoded by CHST7.
- keratan sulfate I biosynthesis, precursor 36 + PAPS -> H+ + keratan sulfate I + PAP in the Golgi apparatus. MAR07371_EXP_3 (EC 2.8.2.17, 2.8.2.21), encoded by CHST1.
- keratan sulfate I biosynthesis, precursor 35 + UDP-galactose -> H+ + keratan sulfate I biosynthesis, precursor 36 + UDP in the Golgi apparatus. MAR07370_EXP_2, encoded by B4GALT2.
- keratan sulfate I biosynthesis, precursor 35 + UDP-galactose -> H+ + keratan sulfate I biosynthesis, precursor 36 + UDP in the Golgi apparatus. MAR07370_EXP_3, encoded by B4GALT5.
- keratan sulfate I biosynthesis, precursor 35 + UDP-galactose -> H+ + keratan sulfate I biosynthesis, precursor 36 + UDP in the Golgi apparatus. MAR07370_EXP_4, encoded by B4GALT3.
- keratan sulfate I biosynthesis, precursor 34 + PAPS -> H+ + keratan sulfate I biosynthesis, precursor 35 + PAP in the Golgi apparatus. MAR07369_EXP_2 (EC 2.8.2.-), encoded by CHST4.
- keratan sulfate I biosynthesis, precursor 34 + PAPS -> H+ + keratan sulfate I biosynthesis, precursor 35 + PAP in the Golgi apparatus. MAR07369_EXP_3 (EC 2.8.2.-), encoded by CHST2.
- keratan sulfate I biosynthesis, precursor 34 + PAPS -> H+ + keratan sulfate I biosynthesis, precursor 35 + PAP in the Golgi apparatus. MAR07369_EXP_4 (EC 2.8.2.-), encoded by CHST6.
- keratan sulfate I biosynthesis, precursor 33 + UDP-N-acetylglucosamine -> H+ + keratan sulfate I biosynthesis, precursor 34 + UDP in the Golgi apparatus. MAR07368_EXP_2, encoded by B3GNT2.
- keratan sulfate I biosynthesis, precursor 33 + UDP-N-acetylglucosamine -> H+ + keratan sulfate I biosynthesis, precursor 34 + UDP in the Golgi apparatus. MAR07368_EXP_3, encoded by B4GAT1.
- keratan sulfate I biosynthesis, precursor 33 + UDP-N-acetylglucosamine -> H+ + keratan sulfate I biosynthesis, precursor 34 + UDP in the Golgi apparatus. MAR07368_EXP_4, encoded by QTGAL.
- keratan sulfate I biosynthesis, precursor 33 + UDP-N-acetylglucosamine -> H+ + keratan sulfate I biosynthesis, precursor 34 + UDP in the Golgi apparatus. MAR07368_EXP_5, encoded by B3GNT4.
- keratan sulfate I biosynthesis, precursor 33 + UDP-N-acetylglucosamine -> H+ + keratan sulfate I biosynthesis, precursor 34 + UDP in the Golgi apparatus. MAR07368_EXP_6, encoded by B3GNT8.
- keratan sulfate I biosynthesis, precursor 33 + UDP-N-acetylglucosamine -> H+ + keratan sulfate I biosynthesis, precursor 34 + UDP in the Golgi apparatus. MAR07368_EXP_7, encoded by B3GNT3.
- keratan sulfate I biosynthesis, precursor 32 + UDP-galactose -> H+ + keratan sulfate I biosynthesis, precursor 33 + UDP in the Golgi apparatus. MAR07367_EXP_2, encoded by B4GALT2.
- keratan sulfate I biosynthesis, precursor 32 + UDP-galactose -> H+ + keratan sulfate I biosynthesis, precursor 33 + UDP in the Golgi apparatus. MAR07367_EXP_3, encoded by B4GALT5.
- keratan sulfate I biosynthesis, precursor 32 + UDP-galactose -> H+ + keratan sulfate I biosynthesis, precursor 33 + UDP in the Golgi apparatus. MAR07367_EXP_4, encoded by B4GALT3.
- keratan sulfate I biosynthesis, precursor 31 + PAPS -> H+ + keratan sulfate I biosynthesis, precursor 32 + PAP in the Golgi apparatus. MAR07366_EXP_2 (EC 2.8.2.-), encoded by CHST4.
- keratan sulfate I biosynthesis, precursor 31 + PAPS -> H+ + keratan sulfate I biosynthesis, precursor 32 + PAP in the Golgi apparatus. MAR07366_EXP_3 (EC 2.8.2.-), encoded by CHST2.
- keratan sulfate I biosynthesis, precursor 31 + PAPS -> H+ + keratan sulfate I biosynthesis, precursor 32 + PAP in the Golgi apparatus. MAR07366_EXP_4 (EC 2.8.2.-), encoded by CHST6.
- keratan sulfate I biosynthesis, precursor 30 + UDP-N-acetylglucosamine -> H+ + keratan sulfate I biosynthesis, precursor 31 + UDP in the Golgi apparatus. MAR07365_EXP_2, encoded by B3GNT2.
- keratan sulfate I biosynthesis, precursor 30 + UDP-N-acetylglucosamine -> H+ + keratan sulfate I biosynthesis, precursor 31 + UDP in the Golgi apparatus. MAR07365_EXP_3, encoded by B4GAT1.
- keratan sulfate I biosynthesis, precursor 30 + UDP-N-acetylglucosamine -> H+ + keratan sulfate I biosynthesis, precursor 31 + UDP in the Golgi apparatus. MAR07365_EXP_4, encoded by QTGAL.
- keratan sulfate I biosynthesis, precursor 30 + UDP-N-acetylglucosamine -> H+ + keratan sulfate I biosynthesis, precursor 31 + UDP in the Golgi apparatus. MAR07365_EXP_5, encoded by B3GNT4.
- keratan sulfate I biosynthesis, precursor 30 + UDP-N-acetylglucosamine -> H+ + keratan sulfate I biosynthesis, precursor 31 + UDP in the Golgi apparatus. MAR07365_EXP_6, encoded by B3GNT8.
- keratan sulfate I biosynthesis, precursor 30 + UDP-N-acetylglucosamine -> H+ + keratan sulfate I biosynthesis, precursor 31 + UDP in the Golgi apparatus. MAR07365_EXP_7, encoded by B3GNT3.
- keratan sulfate I biosynthesis, precursor 29 + UDP-galactose -> H+ + keratan sulfate I biosynthesis, precursor 30 + UDP in the Golgi apparatus. MAR07364_EXP_2, encoded by B4GALT2.
- keratan sulfate I biosynthesis, precursor 29 + UDP-galactose -> H+ + keratan sulfate I biosynthesis, precursor 30 + UDP in the Golgi apparatus. MAR07364_EXP_3, encoded by B4GALT5.
- keratan sulfate I biosynthesis, precursor 29 + UDP-galactose -> H+ + keratan sulfate I biosynthesis, precursor 30 + UDP in the Golgi apparatus. MAR07364_EXP_4, encoded by B4GALT3.
- keratan sulfate I biosynthesis, precursor 28 + PAPS -> H+ + keratan sulfate I biosynthesis, precursor 29 + PAP in the Golgi apparatus. MAR07363_EXP_2 (EC 2.8.2.-), encoded by CHST4.
- keratan sulfate I biosynthesis, precursor 28 + PAPS -> H+ + keratan sulfate I biosynthesis, precursor 29 + PAP in the Golgi apparatus. MAR07363_EXP_3 (EC 2.8.2.-), encoded by CHST2.
- keratan sulfate I biosynthesis, precursor 28 + PAPS -> H+ + keratan sulfate I biosynthesis, precursor 29 + PAP in the Golgi apparatus. MAR07363_EXP_4 (EC 2.8.2.-), encoded by CHST6.
- keratan sulfate I biosynthesis, precursor 27 + UDP-N-acetylglucosamine -> H+ + keratan sulfate I biosynthesis, precursor 28 + UDP in the Golgi apparatus. MAR07362_EXP_2, encoded by B3GNT2.
- keratan sulfate I biosynthesis, precursor 27 + UDP-N-acetylglucosamine -> H+ + keratan sulfate I biosynthesis, precursor 28 + UDP in the Golgi apparatus. MAR07362_EXP_3, encoded by B4GAT1.
- keratan sulfate I biosynthesis, precursor 27 + UDP-N-acetylglucosamine -> H+ + keratan sulfate I biosynthesis, precursor 28 + UDP in the Golgi apparatus. MAR07362_EXP_4, encoded by QTGAL.
- keratan sulfate I biosynthesis, precursor 27 + UDP-N-acetylglucosamine -> H+ + keratan sulfate I biosynthesis, precursor 28 + UDP in the Golgi apparatus. MAR07362_EXP_5, encoded by B3GNT4.
- keratan sulfate I biosynthesis, precursor 27 + UDP-N-acetylglucosamine -> H+ + keratan sulfate I biosynthesis, precursor 28 + UDP in the Golgi apparatus. MAR07362_EXP_6, encoded by B3GNT8.
- keratan sulfate I biosynthesis, precursor 27 + UDP-N-acetylglucosamine -> H+ + keratan sulfate I biosynthesis, precursor 28 + UDP in the Golgi apparatus. MAR07362_EXP_7, encoded by B3GNT3.
- keratan sulfate I biosynthesis, precursor 26 + UDP-galactose -> H+ + keratan sulfate I biosynthesis, precursor 27 + UDP in the Golgi apparatus. MAR07361_EXP_2, encoded by B4GALT2.
- keratan sulfate I biosynthesis, precursor 26 + UDP-galactose -> H+ + keratan sulfate I biosynthesis, precursor 27 + UDP in the Golgi apparatus. MAR07361_EXP_3, encoded by B4GALT5.
- keratan sulfate I biosynthesis, precursor 26 + UDP-galactose -> H+ + keratan sulfate I biosynthesis, precursor 27 + UDP in the Golgi apparatus. MAR07361_EXP_4, encoded by B4GALT3.
- keratan sulfate I biosynthesis, precursor 25 + PAPS -> H+ + keratan sulfate I biosynthesis, precursor 26 + PAP in the Golgi apparatus. MAR07360_EXP_2 (EC 2.8.2.-), encoded by CHST4.
- keratan sulfate I biosynthesis, precursor 25 + PAPS -> H+ + keratan sulfate I biosynthesis, precursor 26 + PAP in the Golgi apparatus. MAR07360_EXP_3 (EC 2.8.2.-), encoded by CHST2.
- keratan sulfate I biosynthesis, precursor 25 + PAPS -> H+ + keratan sulfate I biosynthesis, precursor 26 + PAP in the Golgi apparatus. MAR07360_EXP_4 (EC 2.8.2.-), encoded by CHST6.
- keratan sulfate I biosynthesis, precursor 24 + UDP-N-acetylglucosamine -> H+ + keratan sulfate I biosynthesis, precursor 25 + UDP in the Golgi apparatus. MAR07359_EXP_2, encoded by B3GNT2.
- keratan sulfate I biosynthesis, precursor 24 + UDP-N-acetylglucosamine -> H+ + keratan sulfate I biosynthesis, precursor 25 + UDP in the Golgi apparatus. MAR07359_EXP_3, encoded by B4GAT1.
- keratan sulfate I biosynthesis, precursor 24 + UDP-N-acetylglucosamine -> H+ + keratan sulfate I biosynthesis, precursor 25 + UDP in the Golgi apparatus. MAR07359_EXP_4, encoded by QTGAL.
- keratan sulfate I biosynthesis, precursor 24 + UDP-N-acetylglucosamine -> H+ + keratan sulfate I biosynthesis, precursor 25 + UDP in the Golgi apparatus. MAR07359_EXP_5, encoded by B3GNT4.
- keratan sulfate I biosynthesis, precursor 24 + UDP-N-acetylglucosamine -> H+ + keratan sulfate I biosynthesis, precursor 25 + UDP in the Golgi apparatus. MAR07359_EXP_6, encoded by B3GNT8.
- keratan sulfate I biosynthesis, precursor 24 + UDP-N-acetylglucosamine -> H+ + keratan sulfate I biosynthesis, precursor 25 + UDP in the Golgi apparatus. MAR07359_EXP_7, encoded by B3GNT3.
- keratan sulfate I biosynthesis, precursor 23 + UDP-galactose -> H+ + keratan sulfate I biosynthesis, precursor 24 + UDP in the Golgi apparatus. MAR07358_EXP_2, encoded by B4GALT2.
- keratan sulfate I biosynthesis, precursor 23 + UDP-galactose -> H+ + keratan sulfate I biosynthesis, precursor 24 + UDP in the Golgi apparatus. MAR07358_EXP_3, encoded by B4GALT5.
- keratan sulfate I biosynthesis, precursor 23 + UDP-galactose -> H+ + keratan sulfate I biosynthesis, precursor 24 + UDP in the Golgi apparatus. MAR07358_EXP_4, encoded by B4GALT3.
- keratan sulfate I biosynthesis, precursor 22 + PAPS -> H+ + keratan sulfate I biosynthesis, precursor 23 + PAP in the Golgi apparatus. MAR07357_EXP_2 (EC 2.8.2.-), encoded by CHST4.
- keratan sulfate I biosynthesis, precursor 22 + PAPS -> H+ + keratan sulfate I biosynthesis, precursor 23 + PAP in the Golgi apparatus. MAR07357_EXP_3 (EC 2.8.2.-), encoded by CHST2.
- keratan sulfate I biosynthesis, precursor 22 + PAPS -> H+ + keratan sulfate I biosynthesis, precursor 23 + PAP in the Golgi apparatus. MAR07357_EXP_4 (EC 2.8.2.-), encoded by CHST6.
- keratan sulfate I biosynthesis, precursor 21 + UDP-N-acetylglucosamine -> H+ + keratan sulfate I biosynthesis, precursor 22 + UDP in the Golgi apparatus. MAR07356_EXP_2, encoded by B3GNT2.
- keratan sulfate I biosynthesis, precursor 21 + UDP-N-acetylglucosamine -> H+ + keratan sulfate I biosynthesis, precursor 22 + UDP in the Golgi apparatus. MAR07356_EXP_3, encoded by B4GAT1.
- keratan sulfate I biosynthesis, precursor 21 + UDP-N-acetylglucosamine -> H+ + keratan sulfate I biosynthesis, precursor 22 + UDP in the Golgi apparatus. MAR07356_EXP_4, encoded by QTGAL.
- keratan sulfate I biosynthesis, precursor 21 + UDP-N-acetylglucosamine -> H+ + keratan sulfate I biosynthesis, precursor 22 + UDP in the Golgi apparatus. MAR07356_EXP_5, encoded by B3GNT4.
- keratan sulfate I biosynthesis, precursor 21 + UDP-N-acetylglucosamine -> H+ + keratan sulfate I biosynthesis, precursor 22 + UDP in the Golgi apparatus. MAR07356_EXP_6, encoded by B3GNT8.
- keratan sulfate I biosynthesis, precursor 21 + UDP-N-acetylglucosamine -> H+ + keratan sulfate I biosynthesis, precursor 22 + UDP in the Golgi apparatus. MAR07356_EXP_7, encoded by B3GNT3.
- keratan sulfate I biosynthesis, precursor 20 + UDP-galactose -> H+ + keratan sulfate I biosynthesis, precursor 21 + UDP in the Golgi apparatus. MAR07355_EXP_2, encoded by B4GALT2.
- keratan sulfate I biosynthesis, precursor 20 + UDP-galactose -> H+ + keratan sulfate I biosynthesis, precursor 21 + UDP in the Golgi apparatus. MAR07355_EXP_3, encoded by B4GALT5.
- keratan sulfate I biosynthesis, precursor 20 + UDP-galactose -> H+ + keratan sulfate I biosynthesis, precursor 21 + UDP in the Golgi apparatus. MAR07355_EXP_4, encoded by B4GALT3.
- keratan sulfate I biosynthesis, precursor 19 + PAPS -> H+ + keratan sulfate I biosynthesis, precursor 20 + PAP in the Golgi apparatus. MAR07354_EXP_2 (EC 2.8.2.-), encoded by CHST4.
- keratan sulfate I biosynthesis, precursor 19 + PAPS -> H+ + keratan sulfate I biosynthesis, precursor 20 + PAP in the Golgi apparatus. MAR07354_EXP_3 (EC 2.8.2.-), encoded by CHST2.
- keratan sulfate I biosynthesis, precursor 19 + PAPS -> H+ + keratan sulfate I biosynthesis, precursor 20 + PAP in the Golgi apparatus. MAR07354_EXP_4 (EC 2.8.2.-), encoded by CHST6.
- keratan sulfate I biosynthesis, precursor 18 + UDP-N-acetylglucosamine -> H+ + keratan sulfate I biosynthesis, precursor 19 + UDP in the Golgi apparatus. MAR07353_EXP_2, encoded by B3GNT2.
- keratan sulfate I biosynthesis, precursor 18 + UDP-N-acetylglucosamine -> H+ + keratan sulfate I biosynthesis, precursor 19 + UDP in the Golgi apparatus. MAR07353_EXP_3, encoded by B4GAT1.
- keratan sulfate I biosynthesis, precursor 18 + UDP-N-acetylglucosamine -> H+ + keratan sulfate I biosynthesis, precursor 19 + UDP in the Golgi apparatus. MAR07353_EXP_4, encoded by QTGAL.
- keratan sulfate I biosynthesis, precursor 18 + UDP-N-acetylglucosamine -> H+ + keratan sulfate I biosynthesis, precursor 19 + UDP in the Golgi apparatus. MAR07353_EXP_5, encoded by B3GNT4.
- keratan sulfate I biosynthesis, precursor 18 + UDP-N-acetylglucosamine -> H+ + keratan sulfate I biosynthesis, precursor 19 + UDP in the Golgi apparatus. MAR07353_EXP_6, encoded by B3GNT8.
- keratan sulfate I biosynthesis, precursor 18 + UDP-N-acetylglucosamine -> H+ + keratan sulfate I biosynthesis, precursor 19 + UDP in the Golgi apparatus. MAR07353_EXP_7, encoded by B3GNT3.
- keratan sulfate I biosynthesis, precursor 17 + UDP-galactose -> H+ + keratan sulfate I biosynthesis, precursor 18 + UDP in the Golgi apparatus. MAR07352_EXP_2, encoded by B4GALT2.
- keratan sulfate I biosynthesis, precursor 17 + UDP-galactose -> H+ + keratan sulfate I biosynthesis, precursor 18 + UDP in the Golgi apparatus. MAR07352_EXP_3, encoded by B4GALT5.
- keratan sulfate I biosynthesis, precursor 17 + UDP-galactose -> H+ + keratan sulfate I biosynthesis, precursor 18 + UDP in the Golgi apparatus. MAR07352_EXP_4, encoded by B4GALT3.
- keratan sulfate I biosynthesis, precursor 16 + PAPS -> H+ + keratan sulfate I biosynthesis, precursor 17 + PAP in the Golgi apparatus. MAR07351_EXP_2 (EC 2.8.2.-), encoded by CHST4.
- keratan sulfate I biosynthesis, precursor 16 + PAPS -> H+ + keratan sulfate I biosynthesis, precursor 17 + PAP in the Golgi apparatus. MAR07351_EXP_3 (EC 2.8.2.-), encoded by CHST2.
- keratan sulfate I biosynthesis, precursor 16 + PAPS -> H+ + keratan sulfate I biosynthesis, precursor 17 + PAP in the Golgi apparatus. MAR07351_EXP_4 (EC 2.8.2.-), encoded by CHST6.
- keratan sulfate I biosynthesis, precursor 15 + UDP-N-acetylglucosamine -> H+ + keratan sulfate I biosynthesis, precursor 16 + UDP in the Golgi apparatus. MAR07350_EXP_2, encoded by B3GNT2.
- keratan sulfate I biosynthesis, precursor 15 + UDP-N-acetylglucosamine -> H+ + keratan sulfate I biosynthesis, precursor 16 + UDP in the Golgi apparatus. MAR07350_EXP_3, encoded by B4GAT1.
- keratan sulfate I biosynthesis, precursor 15 + UDP-N-acetylglucosamine -> H+ + keratan sulfate I biosynthesis, precursor 16 + UDP in the Golgi apparatus. MAR07350_EXP_4, encoded by QTGAL.
- keratan sulfate I biosynthesis, precursor 15 + UDP-N-acetylglucosamine -> H+ + keratan sulfate I biosynthesis, precursor 16 + UDP in the Golgi apparatus. MAR07350_EXP_5, encoded by B3GNT4.
- keratan sulfate I biosynthesis, precursor 15 + UDP-N-acetylglucosamine -> H+ + keratan sulfate I biosynthesis, precursor 16 + UDP in the Golgi apparatus. MAR07350_EXP_6, encoded by B3GNT8.
- keratan sulfate I biosynthesis, precursor 15 + UDP-N-acetylglucosamine -> H+ + keratan sulfate I biosynthesis, precursor 16 + UDP in the Golgi apparatus. MAR07350_EXP_7, encoded by B3GNT3.
- keratan sulfate I biosynthesis, precursor 14 + UDP-galactose -> H+ + keratan sulfate I biosynthesis, precursor 15 + UDP in the Golgi apparatus. MAR07349_EXP_2, encoded by B4GALT2.
- keratan sulfate I biosynthesis, precursor 14 + UDP-galactose -> H+ + keratan sulfate I biosynthesis, precursor 15 + UDP in the Golgi apparatus. MAR07349_EXP_3, encoded by B4GALT5.
- keratan sulfate I biosynthesis, precursor 14 + UDP-galactose -> H+ + keratan sulfate I biosynthesis, precursor 15 + UDP in the Golgi apparatus. MAR07349_EXP_4, encoded by B4GALT3.
- keratan sulfate I biosynthesis, precursor 13 + PAPS -> H+ + keratan sulfate I biosynthesis, precursor 14 + PAP in the Golgi apparatus. MAR07348_EXP_2 (EC 2.8.2.-), encoded by CHST4.
- keratan sulfate I biosynthesis, precursor 13 + PAPS -> H+ + keratan sulfate I biosynthesis, precursor 14 + PAP in the Golgi apparatus. MAR07348_EXP_3 (EC 2.8.2.-), encoded by CHST2.
- keratan sulfate I biosynthesis, precursor 13 + PAPS -> H+ + keratan sulfate I biosynthesis, precursor 14 + PAP in the Golgi apparatus. MAR07348_EXP_4 (EC 2.8.2.-), encoded by CHST6.
- keratan sulfate I biosynthesis, precursor 12 + UDP-N-acetylglucosamine -> H+ + keratan sulfate I biosynthesis, precursor 13 + UDP in the Golgi apparatus. MAR07347_EXP_2, encoded by B3GNT2.
- keratan sulfate I biosynthesis, precursor 12 + UDP-N-acetylglucosamine -> H+ + keratan sulfate I biosynthesis, precursor 13 + UDP in the Golgi apparatus. MAR07347_EXP_3, encoded by B4GAT1.
- keratan sulfate I biosynthesis, precursor 12 + UDP-N-acetylglucosamine -> H+ + keratan sulfate I biosynthesis, precursor 13 + UDP in the Golgi apparatus. MAR07347_EXP_4, encoded by QTGAL.
- keratan sulfate I biosynthesis, precursor 12 + UDP-N-acetylglucosamine -> H+ + keratan sulfate I biosynthesis, precursor 13 + UDP in the Golgi apparatus. MAR07347_EXP_5, encoded by B3GNT4.
- keratan sulfate I biosynthesis, precursor 12 + UDP-N-acetylglucosamine -> H+ + keratan sulfate I biosynthesis, precursor 13 + UDP in the Golgi apparatus. MAR07347_EXP_6, encoded by B3GNT8.
- keratan sulfate I biosynthesis, precursor 12 + UDP-N-acetylglucosamine -> H+ + keratan sulfate I biosynthesis, precursor 13 + UDP in the Golgi apparatus. MAR07347_EXP_7, encoded by B3GNT3.
- keratan sulfate I biosynthesis, precursor 11 + UDP-galactose -> H+ + keratan sulfate I biosynthesis, precursor 12 + UDP in the Golgi apparatus. MAR07346_EXP_2, encoded by B4GALT2.
- keratan sulfate I biosynthesis, precursor 11 + UDP-galactose -> H+ + keratan sulfate I biosynthesis, precursor 12 + UDP in the Golgi apparatus. MAR07346_EXP_3, encoded by B4GALT5.
- keratan sulfate I biosynthesis, precursor 11 + UDP-galactose -> H+ + keratan sulfate I biosynthesis, precursor 12 + UDP in the Golgi apparatus. MAR07346_EXP_4, encoded by B4GALT3.
- keratan sulfate I biosynthesis, precursor 10 + PAPS -> H+ + keratan sulfate I biosynthesis, precursor 11 + PAP in the Golgi apparatus. MAR07345_EXP_2 (EC 2.8.2.-), encoded by CHST4.
- keratan sulfate I biosynthesis, precursor 10 + PAPS -> H+ + keratan sulfate I biosynthesis, precursor 11 + PAP in the Golgi apparatus. MAR07345_EXP_3 (EC 2.8.2.-), encoded by CHST2.
- keratan sulfate I biosynthesis, precursor 10 + PAPS -> H+ + keratan sulfate I biosynthesis, precursor 11 + PAP in the Golgi apparatus. MAR07345_EXP_4 (EC 2.8.2.-), encoded by CHST6.
- keratan sulfate I biosynthesis, precursor 9 + UDP-N-acetylglucosamine -> H+ + keratan sulfate I biosynthesis, precursor 10 + UDP in the Golgi apparatus. MAR07344_EXP_2, encoded by B3GNT2.
- keratan sulfate I biosynthesis, precursor 9 + UDP-N-acetylglucosamine -> H+ + keratan sulfate I biosynthesis, precursor 10 + UDP in the Golgi apparatus. MAR07344_EXP_3, encoded by B4GAT1.
- keratan sulfate I biosynthesis, precursor 9 + UDP-N-acetylglucosamine -> H+ + keratan sulfate I biosynthesis, precursor 10 + UDP in the Golgi apparatus. MAR07344_EXP_4, encoded by QTGAL.
- keratan sulfate I biosynthesis, precursor 9 + UDP-N-acetylglucosamine -> H+ + keratan sulfate I biosynthesis, precursor 10 + UDP in the Golgi apparatus. MAR07344_EXP_5, encoded by B3GNT4.
- keratan sulfate I biosynthesis, precursor 9 + UDP-N-acetylglucosamine -> H+ + keratan sulfate I biosynthesis, precursor 10 + UDP in the Golgi apparatus. MAR07344_EXP_6, encoded by B3GNT8.
- keratan sulfate I biosynthesis, precursor 9 + UDP-N-acetylglucosamine -> H+ + keratan sulfate I biosynthesis, precursor 10 + UDP in the Golgi apparatus. MAR07344_EXP_7, encoded by B3GNT3.
- keratan sulfate I biosynthesis, precursor 8 + UDP-galactose -> H+ + keratan sulfate I biosynthesis, precursor 9 + UDP in the Golgi apparatus. MAR07343_EXP_2, encoded by B4GALT2.
- keratan sulfate I biosynthesis, precursor 8 + UDP-galactose -> H+ + keratan sulfate I biosynthesis, precursor 9 + UDP in the Golgi apparatus. MAR07343_EXP_3, encoded by B4GALT5.
- keratan sulfate I biosynthesis, precursor 8 + UDP-galactose -> H+ + keratan sulfate I biosynthesis, precursor 9 + UDP in the Golgi apparatus. MAR07343_EXP_4, encoded by B4GALT3.
- keratan sulfate I biosynthesis, precursor 7 + PAPS -> H+ + keratan sulfate I biosynthesis, precursor 8 + PAP in the Golgi apparatus. MAR07342_EXP_2 (EC 2.8.2.-), encoded by CHST4.
- keratan sulfate I biosynthesis, precursor 7 + PAPS -> H+ + keratan sulfate I biosynthesis, precursor 8 + PAP in the Golgi apparatus. MAR07342_EXP_3 (EC 2.8.2.-), encoded by CHST2.
- keratan sulfate I biosynthesis, precursor 7 + PAPS -> H+ + keratan sulfate I biosynthesis, precursor 8 + PAP in the Golgi apparatus. MAR07342_EXP_4 (EC 2.8.2.-), encoded by CHST6.
- keratan sulfate I biosynthesis, precursor 6 + UDP-N-acetylglucosamine -> H+ + keratan sulfate I biosynthesis, precursor 7 + UDP in the Golgi apparatus. MAR07341_EXP_2, encoded by B3GNT2.
- keratan sulfate I biosynthesis, precursor 6 + UDP-N-acetylglucosamine -> H+ + keratan sulfate I biosynthesis, precursor 7 + UDP in the Golgi apparatus. MAR07341_EXP_3, encoded by B4GAT1.
- keratan sulfate I biosynthesis, precursor 6 + UDP-N-acetylglucosamine -> H+ + keratan sulfate I biosynthesis, precursor 7 + UDP in the Golgi apparatus. MAR07341_EXP_4, encoded by QTGAL.
- keratan sulfate I biosynthesis, precursor 6 + UDP-N-acetylglucosamine -> H+ + keratan sulfate I biosynthesis, precursor 7 + UDP in the Golgi apparatus. MAR07341_EXP_5, encoded by B3GNT4.
- keratan sulfate I biosynthesis, precursor 6 + UDP-N-acetylglucosamine -> H+ + keratan sulfate I biosynthesis, precursor 7 + UDP in the Golgi apparatus. MAR07341_EXP_6, encoded by B3GNT8.
- keratan sulfate I biosynthesis, precursor 6 + UDP-N-acetylglucosamine -> H+ + keratan sulfate I biosynthesis, precursor 7 + UDP in the Golgi apparatus. MAR07341_EXP_7, encoded by B3GNT3.
- keratan sulfate I biosynthesis, precursor 5 + UDP-galactose -> H+ + keratan sulfate I biosynthesis, precursor 6 + UDP in the Golgi apparatus. MAR07340_EXP_2, encoded by B4GALT2.
- keratan sulfate I biosynthesis, precursor 5 + UDP-galactose -> H+ + keratan sulfate I biosynthesis, precursor 6 + UDP in the Golgi apparatus. MAR07340_EXP_3, encoded by B4GALT5.